One subsystem of Opt83333_1.gapfilled (migp11/consistency-analysis), a genome-scale metabolic model of an organism or community that the file does not name: 3 reactions and 14 genes.

1. succinate dehyrdogenase
   Ubiquinone-8 + FADH2 → FAD + Ubiquinol-8  (cytosol)
   Genes: (peg.4066 and peg.4067) or (peg.713 and peg.714 and peg.715 and peg.716)

2. cytochrome oxidase bd (menaquinol-8: 2 protons)
   0.5 O2 [cytosol] + 2 H+ [cytosol] + Menaquinol 8 [cytosol] → 2 H+ [extracellular] + Menaquinone 8 [cytosol] + H2O [cytosol]
   Genes: (peg.426 and peg.427 and peg.428 and peg.429 and peg.725) or (peg.725 and peg.726 and peg.962 and peg.963)

3. cytochrome oxidase bo3 (ubiquinol-8: 2.5 protons)
   0.5 O2 [cytosol] + 2.5 H+ [cytosol] + Ubiquinol-8 [cytosol] → 2.5 H+ [extracellular] + Ubiquinone-8 [cytosol] + H2O [cytosol]
   Genes: (peg.426 and peg.427 and peg.428 and peg.429 and peg.725) or (peg.725 and peg.726 and peg.962 and peg.963)

Subsystem: Succinate dehydrogenase